Model Exported from COBRA Toolbox (emilpaulitz/PCM): Lightreactions (part 27 of 44)
Organism: an organism or community that the file does not name
1302 reactions and 102 genes.

904. photosystem II (PSII_h_EXP_460), EC 1.10.3.9
   2 H2O, water [chloroplast] + 4 H+, proton [chloroplast] + 4 Photon [chloroplast] + 2 Plastoquinone-9 [chloroplast] + 0.00585607 prot_G00178 [chloroplast] + 0.00847227 prot_G00239 [chloroplast] + 0.0043989 prot_G00309 [chloroplast] + 0.00851752 prot_G00338 [chloroplast] + 0.00354605 prot_G00453 [chloroplast] + 0.00411388 prot_G00557 [chloroplast] + 0.0105954 prot_G00719 [chloroplast] + 0.00334461 prot_G00950 [chloroplast] + 0.00721216 prot_G01160 [chloroplast] + 0.0230915 prot_G01582 [chloroplast] + 0.0118793 prot_G01629 [chloroplast] + 0.0170967 prot_G01663 [chloroplast] + 0.0033811 prot_G01668 [chloroplast] + 0.0144323 prot_P56761 [chloroplast] + 0.00342562 prot_P56779 [chloroplast] + 0.00150243 prot_P56781 [chloroplast] + 0.0025454 prot_P56782 [chloroplast] + 0.00239724 prot_P56790 [chloroplast] + 0.00163125 prot_P60129 [chloroplast] + 0.00139477 prot_P61839 [chloroplast] + 0.00161446 prot_P62095 [chloroplast] + 0.00152104 prot_P62100 [chloroplast] + 0.00138054 prot_P62109 [chloroplast] + 0.00172321 prot_P62113 [chloroplast] -> O2, oxygen [chloroplast] + 4 H+, proton [thylakoidLumen] + 2 Plastoquinol-9 [chloroplast]
   Genes: ATZin9_CG10330 and ATZin9_CG10440 and ATZin9_CG10860 and ATZin9_CG11140 and AtCg00070 and AtCg00080 and AtCg00220 and AtCg00270 and AtCg00300 and AtCg00550 and AtCg00560 and AtCg00570 and AtCg00580 and AtCg00690 and AtCg00700 and ATZin9_1G15510 and ATZin9_1G42340 and ATZin9_1G59980 and ATZin9_1G70640 and ATZin9_2G15290 and ATZin9_2G30920 and ATZin9_3G30300 and ATZin9_3G46220 and ATZin9_4G28790
   KEGG R09503; MetaNetX MNXR112923

905. photosystem II (PSII_h_EXP_461), EC 1.10.3.9
   2 H2O, water [chloroplast] + 4 H+, proton [chloroplast] + 4 Photon [chloroplast] + 2 Plastoquinone-9 [chloroplast] + 0.00585607 prot_G00178 [chloroplast] + 0.00847227 prot_G00239 [chloroplast] + 0.0043989 prot_G00309 [chloroplast] + 0.00851752 prot_G00338 [chloroplast] + 0.00354605 prot_G00453 [chloroplast] + 0.00411388 prot_G00557 [chloroplast] + 0.0105954 prot_G00719 [chloroplast] + 0.00334461 prot_G00950 [chloroplast] + 0.00721216 prot_G01160 [chloroplast] + 0.0230915 prot_G01582 [chloroplast] + 0.0033811 prot_G01628 [chloroplast] + 0.0118793 prot_G01629 [chloroplast] + 0.0170967 prot_G01689 [chloroplast] + 0.0144323 prot_P56761 [chloroplast] + 0.00342562 prot_P56779 [chloroplast] + 0.00150243 prot_P56781 [chloroplast] + 0.0025454 prot_P56782 [chloroplast] + 0.00239724 prot_P56790 [chloroplast] + 0.00163125 prot_P60129 [chloroplast] + 0.00139477 prot_P61839 [chloroplast] + 0.00161446 prot_P62095 [chloroplast] + 0.00152104 prot_P62100 [chloroplast] + 0.00138054 prot_P62109 [chloroplast] + 0.00172321 prot_P62113 [chloroplast] -> O2, oxygen [chloroplast] + 4 H+, proton [thylakoidLumen] + 2 Plastoquinol-9 [chloroplast]
   Genes: ATZin9_CG10320 and ATZin9_CG10440 and ATZin9_CG10870 and ATZin9_CG11140 and AtCg00070 and AtCg00080 and AtCg00220 and AtCg00270 and AtCg00300 and AtCg00550 and AtCg00560 and AtCg00570 and AtCg00580 and AtCg00690 and AtCg00700 and ATZin9_1G15510 and ATZin9_1G42340 and ATZin9_1G59980 and ATZin9_1G70640 and ATZin9_2G15290 and ATZin9_2G30920 and ATZin9_3G30300 and ATZin9_3G46220 and ATZin9_4G28790
   KEGG R09503; MetaNetX MNXR112923

906. photosystem II (PSII_h_EXP_462), EC 1.10.3.9
   2 H2O, water [chloroplast] + 4 H+, proton [chloroplast] + 4 Photon [chloroplast] + 2 Plastoquinone-9 [chloroplast] + 0.00585607 prot_G00178 [chloroplast] + 0.00847227 prot_G00239 [chloroplast] + 0.0043989 prot_G00309 [chloroplast] + 0.00851752 prot_G00338 [chloroplast] + 0.00354605 prot_G00453 [chloroplast] + 0.00411388 prot_G00557 [chloroplast] + 0.0105954 prot_G00719 [chloroplast] + 0.00334461 prot_G00950 [chloroplast] + 0.00721216 prot_G01160 [chloroplast] + 0.0230915 prot_G01582 [chloroplast] + 0.0118793 prot_G01639 [chloroplast] + 0.0033811 prot_G01668 [chloroplast] + 0.0170967 prot_G01684 [chloroplast] + 0.0144323 prot_P56761 [chloroplast] + 0.00342562 prot_P56779 [chloroplast] + 0.00150243 prot_P56781 [chloroplast] + 0.0025454 prot_P56782 [chloroplast] + 0.00239724 prot_P56790 [chloroplast] + 0.00163125 prot_P60129 [chloroplast] + 0.00139477 prot_P61839 [chloroplast] + 0.00161446 prot_P62095 [chloroplast] + 0.00152104 prot_P62100 [chloroplast] + 0.00138054 prot_P62109 [chloroplast] + 0.00172321 prot_P62113 [chloroplast] -> O2, oxygen [chloroplast] + 4 H+, proton [thylakoidLumen] + 2 Plastoquinol-9 [chloroplast]
   Genes: ATZin9_CG10330 and ATZin9_CG10440 and ATZin9_CG10790 and ATZin9_CG11200 and AtCg00070 and AtCg00080 and AtCg00220 and AtCg00270 and AtCg00300 and AtCg00550 and AtCg00560 and AtCg00570 and AtCg00580 and AtCg00690 and AtCg00700 and ATZin9_1G15510 and ATZin9_1G42340 and ATZin9_1G59980 and ATZin9_1G70640 and ATZin9_2G15290 and ATZin9_2G30920 and ATZin9_3G30300 and ATZin9_3G46220 and ATZin9_4G28790
   KEGG R09503; MetaNetX MNXR112923

907. photosystem II (PSII_h_EXP_463), EC 1.10.3.9
   2 H2O, water [chloroplast] + 4 H+, proton [chloroplast] + 4 Photon [chloroplast] + 2 Plastoquinone-9 [chloroplast] + 0.00585607 prot_G00178 [chloroplast] + 0.00847227 prot_G00239 [chloroplast] + 0.0043989 prot_G00309 [chloroplast] + 0.00851752 prot_G00338 [chloroplast] + 0.00354605 prot_G00453 [chloroplast] + 0.00411388 prot_G00557 [chloroplast] + 0.0105954 prot_G00719 [chloroplast] + 0.00334461 prot_G00950 [chloroplast] + 0.00721216 prot_G01160 [chloroplast] + 0.0230915 prot_G01582 [chloroplast] + 0.0033811 prot_G01624 [chloroplast] + 0.0118793 prot_G01639 [chloroplast] + 0.0170967 prot_G01689 [chloroplast] + 0.0144323 prot_P56761 [chloroplast] + 0.00342562 prot_P56779 [chloroplast] + 0.00150243 prot_P56781 [chloroplast] + 0.0025454 prot_P56782 [chloroplast] + 0.00239724 prot_P56790 [chloroplast] + 0.00163125 prot_P60129 [chloroplast] + 0.00139477 prot_P61839 [chloroplast] + 0.00161446 prot_P62095 [chloroplast] + 0.00152104 prot_P62100 [chloroplast] + 0.00138054 prot_P62109 [chloroplast] + 0.00172321 prot_P62113 [chloroplast] -> O2, oxygen [chloroplast] + 4 H+, proton [thylakoidLumen] + 2 Plastoquinol-9 [chloroplast]
   Genes: ATZin9_CG10320 and ATZin9_CG10440 and ATZin9_CG10800 and ATZin9_CG11200 and AtCg00070 and AtCg00080 and AtCg00220 and AtCg00270 and AtCg00300 and AtCg00550 and AtCg00560 and AtCg00570 and AtCg00580 and AtCg00690 and AtCg00700 and ATZin9_1G15510 and ATZin9_1G42340 and ATZin9_1G59980 and ATZin9_1G70640 and ATZin9_2G15290 and ATZin9_2G30920 and ATZin9_3G30300 and ATZin9_3G46220 and ATZin9_4G28790
   KEGG R09503; MetaNetX MNXR112923

908. photosystem II (PSII_h_EXP_464), EC 1.10.3.9
   2 H2O, water [chloroplast] + 4 H+, proton [chloroplast] + 4 Photon [chloroplast] + 2 Plastoquinone-9 [chloroplast] + 0.00585607 prot_G00178 [chloroplast] + 0.00847227 prot_G00239 [chloroplast] + 0.0043989 prot_G00309 [chloroplast] + 0.00851752 prot_G00338 [chloroplast] + 0.00354605 prot_G00453 [chloroplast] + 0.00411388 prot_G00557 [chloroplast] + 0.0105954 prot_G00719 [chloroplast] + 0.00334461 prot_G00950 [chloroplast] + 0.00721216 prot_G01160 [chloroplast] + 0.0118793 prot_G01629 [chloroplast] + 0.0170967 prot_G01663 [chloroplast] + 0.0033811 prot_G01680 [chloroplast] + 0.0254697 prot_G01688 [chloroplast] + 0.0144323 prot_P56761 [chloroplast] + 0.00342562 prot_P56779 [chloroplast] + 0.00150243 prot_P56781 [chloroplast] + 0.0025454 prot_P56782 [chloroplast] + 0.00239724 prot_P56790 [chloroplast] + 0.00163125 prot_P60129 [chloroplast] + 0.00139477 prot_P61839 [chloroplast] + 0.00161446 prot_P62095 [chloroplast] + 0.00152104 prot_P62100 [chloroplast] + 0.00138054 prot_P62109 [chloroplast] + 0.00172321 prot_P62113 [chloroplast] -> O2, oxygen [chloroplast] + 4 H+, proton [thylakoidLumen] + 2 Plastoquinol-9 [chloroplast]
   Genes: ATZin9_CG10200 and ATZin9_CG10550 and ATZin9_CG10860 and ATZin9_CG11140 and AtCg00070 and AtCg00080 and AtCg00220 and AtCg00270 and AtCg00300 and AtCg00550 and AtCg00560 and AtCg00570 and AtCg00580 and AtCg00690 and AtCg00700 and ATZin9_1G15510 and ATZin9_1G42340 and ATZin9_1G59980 and ATZin9_1G70640 and ATZin9_2G15290 and ATZin9_2G30920 and ATZin9_3G30300 and ATZin9_3G46220 and ATZin9_4G28790
   KEGG R09503; MetaNetX MNXR112923

909. photosystem II (PSII_h_EXP_465), EC 1.10.3.9
   2 H2O, water [chloroplast] + 4 H+, proton [chloroplast] + 4 Photon [chloroplast] + 2 Plastoquinone-9 [chloroplast] + 0.00585607 prot_G00178 [chloroplast] + 0.00847227 prot_G00239 [chloroplast] + 0.0043989 prot_G00309 [chloroplast] + 0.00851752 prot_G00338 [chloroplast] + 0.00354605 prot_G00453 [chloroplast] + 0.00411388 prot_G00557 [chloroplast] + 0.0105954 prot_G00719 [chloroplast] + 0.00334461 prot_G00950 [chloroplast] + 0.00721216 prot_G01160 [chloroplast] + 0.0170967 prot_G01575 [chloroplast] + 0.0033811 prot_G01628 [chloroplast] + 0.0118793 prot_G01629 [chloroplast] + 0.0254697 prot_G01688 [chloroplast] + 0.0144323 prot_P56761 [chloroplast] + 0.00342562 prot_P56779 [chloroplast] + 0.00150243 prot_P56781 [chloroplast] + 0.0025454 prot_P56782 [chloroplast] + 0.00239724 prot_P56790 [chloroplast] + 0.00163125 prot_P60129 [chloroplast] + 0.00139477 prot_P61839 [chloroplast] + 0.00161446 prot_P62095 [chloroplast] + 0.00152104 prot_P62100 [chloroplast] + 0.00138054 prot_P62109 [chloroplast] + 0.00172321 prot_P62113 [chloroplast] -> O2, oxygen [chloroplast] + 4 H+, proton [thylakoidLumen] + 2 Plastoquinol-9 [chloroplast]
   Genes: ATZin9_CG10200 and ATZin9_CG10540 and ATZin9_CG10870 and ATZin9_CG11140 and AtCg00070 and AtCg00080 and AtCg00220 and AtCg00270 and AtCg00300 and AtCg00550 and AtCg00560 and AtCg00570 and AtCg00580 and AtCg00690 and AtCg00700 and ATZin9_1G15510 and ATZin9_1G42340 and ATZin9_1G59980 and ATZin9_1G70640 and ATZin9_2G15290 and ATZin9_2G30920 and ATZin9_3G30300 and ATZin9_3G46220 and ATZin9_4G28790
   KEGG R09503; MetaNetX MNXR112923

910. photosystem II (PSII_h_EXP_466), EC 1.10.3.9
   2 H2O, water [chloroplast] + 4 H+, proton [chloroplast] + 4 Photon [chloroplast] + 2 Plastoquinone-9 [chloroplast] + 0.00585607 prot_G00178 [chloroplast] + 0.00847227 prot_G00239 [chloroplast] + 0.0043989 prot_G00309 [chloroplast] + 0.00851752 prot_G00338 [chloroplast] + 0.00354605 prot_G00453 [chloroplast] + 0.00411388 prot_G00557 [chloroplast] + 0.0105954 prot_G00719 [chloroplast] + 0.00334461 prot_G00950 [chloroplast] + 0.00721216 prot_G01160 [chloroplast] + 0.0118793 prot_G01639 [chloroplast] + 0.0033811 prot_G01680 [chloroplast] + 0.0170967 prot_G01684 [chloroplast] + 0.0254697 prot_G01688 [chloroplast] + 0.0144323 prot_P56761 [chloroplast] + 0.00342562 prot_P56779 [chloroplast] + 0.00150243 prot_P56781 [chloroplast] + 0.0025454 prot_P56782 [chloroplast] + 0.00239724 prot_P56790 [chloroplast] + 0.00163125 prot_P60129 [chloroplast] + 0.00139477 prot_P61839 [chloroplast] + 0.00161446 prot_P62095 [chloroplast] + 0.00152104 prot_P62100 [chloroplast] + 0.00138054 prot_P62109 [chloroplast] + 0.00172321 prot_P62113 [chloroplast] -> O2, oxygen [chloroplast] + 4 H+, proton [thylakoidLumen] + 2 Plastoquinol-9 [chloroplast]
   Genes: ATZin9_CG10200 and ATZin9_CG10550 and ATZin9_CG10790 and ATZin9_CG11200 and AtCg00070 and AtCg00080 and AtCg00220 and AtCg00270 and AtCg00300 and AtCg00550 and AtCg00560 and AtCg00570 and AtCg00580 and AtCg00690 and AtCg00700 and ATZin9_1G15510 and ATZin9_1G42340 and ATZin9_1G59980 and ATZin9_1G70640 and ATZin9_2G15290 and ATZin9_2G30920 and ATZin9_3G30300 and ATZin9_3G46220 and ATZin9_4G28790
   KEGG R09503; MetaNetX MNXR112923

911. photosystem II (PSII_h_EXP_467), EC 1.10.3.9
   2 H2O, water [chloroplast] + 4 H+, proton [chloroplast] + 4 Photon [chloroplast] + 2 Plastoquinone-9 [chloroplast] + 0.00585607 prot_G00178 [chloroplast] + 0.00847227 prot_G00239 [chloroplast] + 0.0043989 prot_G00309 [chloroplast] + 0.00851752 prot_G00338 [chloroplast] + 0.00354605 prot_G00453 [chloroplast] + 0.00411388 prot_G00557 [chloroplast] + 0.0105954 prot_G00719 [chloroplast] + 0.00334461 prot_G00950 [chloroplast] + 0.00721216 prot_G01160 [chloroplast] + 0.0170967 prot_G01575 [chloroplast] + 0.0033811 prot_G01624 [chloroplast] + 0.0118793 prot_G01639 [chloroplast] + 0.0254697 prot_G01688 [chloroplast] + 0.0144323 prot_P56761 [chloroplast] + 0.00342562 prot_P56779 [chloroplast] + 0.00150243 prot_P56781 [chloroplast] + 0.0025454 prot_P56782 [chloroplast] + 0.00239724 prot_P56790 [chloroplast] + 0.00163125 prot_P60129 [chloroplast] + 0.00139477 prot_P61839 [chloroplast] + 0.00161446 prot_P62095 [chloroplast] + 0.00152104 prot_P62100 [chloroplast] + 0.00138054 prot_P62109 [chloroplast] + 0.00172321 prot_P62113 [chloroplast] -> O2, oxygen [chloroplast] + 4 H+, proton [thylakoidLumen] + 2 Plastoquinol-9 [chloroplast]
   Genes: ATZin9_CG10200 and ATZin9_CG10540 and ATZin9_CG10800 and ATZin9_CG11200 and AtCg00070 and AtCg00080 and AtCg00220 and AtCg00270 and AtCg00300 and AtCg00550 and AtCg00560 and AtCg00570 and AtCg00580 and AtCg00690 and AtCg00700 and ATZin9_1G15510 and ATZin9_1G42340 and ATZin9_1G59980 and ATZin9_1G70640 and ATZin9_2G15290 and ATZin9_2G30920 and ATZin9_3G30300 and ATZin9_3G46220 and ATZin9_4G28790
   KEGG R09503; MetaNetX MNXR112923

912. photosystem II (PSII_h_EXP_468), EC 1.10.3.9
   2 H2O, water [chloroplast] + 4 H+, proton [chloroplast] + 4 Photon [chloroplast] + 2 Plastoquinone-9 [chloroplast] + 0.00585607 prot_G00178 [chloroplast] + 0.00847227 prot_G00239 [chloroplast] + 0.0043989 prot_G00309 [chloroplast] + 0.00851752 prot_G00338 [chloroplast] + 0.00354605 prot_G00453 [chloroplast] + 0.00411388 prot_G00557 [chloroplast] + 0.0105954 prot_G00719 [chloroplast] + 0.00334461 prot_G00950 [chloroplast] + 0.00721216 prot_G01160 [chloroplast] + 0.0170967 prot_G01575 [chloroplast] + 0.0230915 prot_G01582 [chloroplast] + 0.0118793 prot_G01639 [chloroplast] + 0.0033811 prot_G01680 [chloroplast] + 0.0144323 prot_P56761 [chloroplast] + 0.00342562 prot_P56779 [chloroplast] + 0.00150243 prot_P56781 [chloroplast] + 0.0025454 prot_P56782 [chloroplast] + 0.00239724 prot_P56790 [chloroplast] + 0.00163125 prot_P60129 [chloroplast] + 0.00139477 prot_P61839 [chloroplast] + 0.00161446 prot_P62095 [chloroplast] + 0.00152104 prot_P62100 [chloroplast] + 0.00138054 prot_P62109 [chloroplast] + 0.00172321 prot_P62113 [chloroplast] -> O2, oxygen [chloroplast] + 4 H+, proton [thylakoidLumen] + 2 Plastoquinol-9 [chloroplast]
   Genes: ATZin9_CG10440 and ATZin9_CG10540 and ATZin9_CG10550 and ATZin9_CG11200 and AtCg00070 and AtCg00080 and AtCg00220 and AtCg00270 and AtCg00300 and AtCg00550 and AtCg00560 and AtCg00570 and AtCg00580 and AtCg00690 and AtCg00700 and ATZin9_1G15510 and ATZin9_1G42340 and ATZin9_1G59980 and ATZin9_1G70640 and ATZin9_2G15290 and ATZin9_2G30920 and ATZin9_3G30300 and ATZin9_3G46220 and ATZin9_4G28790
   KEGG R09503; MetaNetX MNXR112923

913. photosystem II (PSII_h_EXP_469), EC 1.10.3.9
   2 H2O, water [chloroplast] + 4 H+, proton [chloroplast] + 4 Photon [chloroplast] + 2 Plastoquinone-9 [chloroplast] + 0.00585607 prot_G00178 [chloroplast] + 0.00847227 prot_G00239 [chloroplast] + 0.0043989 prot_G00309 [chloroplast] + 0.00851752 prot_G00338 [chloroplast] + 0.00354605 prot_G00453 [chloroplast] + 0.00411388 prot_G00557 [chloroplast] + 0.0105954 prot_G00719 [chloroplast] + 0.00334461 prot_G00950 [chloroplast] + 0.00721216 prot_G01160 [chloroplast] + 0.0230915 prot_G01582 [chloroplast] + 0.0118793 prot_G01629 [chloroplast] + 0.0033811 prot_G01668 [chloroplast] + 0.0170967 prot_G01684 [chloroplast] + 0.0144323 prot_P56761 [chloroplast] + 0.00342562 prot_P56779 [chloroplast] + 0.00150243 prot_P56781 [chloroplast] + 0.0025454 prot_P56782 [chloroplast] + 0.00239724 prot_P56790 [chloroplast] + 0.00163125 prot_P60129 [chloroplast] + 0.00139477 prot_P61839 [chloroplast] + 0.00161446 prot_P62095 [chloroplast] + 0.00152104 prot_P62100 [chloroplast] + 0.00138054 prot_P62109 [chloroplast] + 0.00172321 prot_P62113 [chloroplast] -> O2, oxygen [chloroplast] + 4 H+, proton [thylakoidLumen] + 2 Plastoquinol-9 [chloroplast]
   Genes: ATZin9_CG10330 and ATZin9_CG10440 and ATZin9_CG10790 and ATZin9_CG11140 and AtCg00070 and AtCg00080 and AtCg00220 and AtCg00270 and AtCg00300 and AtCg00550 and AtCg00560 and AtCg00570 and AtCg00580 and AtCg00690 and AtCg00700 and ATZin9_1G15510 and ATZin9_1G42340 and ATZin9_1G59980 and ATZin9_1G70640 and ATZin9_2G15290 and ATZin9_2G30920 and ATZin9_3G30300 and ATZin9_3G46220 and ATZin9_4G28790
   KEGG R09503; MetaNetX MNXR112923

914. photosystem II (PSII_h_EXP_47), EC 1.10.3.9
   2 H2O, water [chloroplast] + 4 H+, proton [chloroplast] + 4 Photon [chloroplast] + 2 Plastoquinone-9 [chloroplast] + 0.00585607 prot_G00178 [chloroplast] + 0.00847227 prot_G00239 [chloroplast] + 0.0043989 prot_G00309 [chloroplast] + 0.00851752 prot_G00338 [chloroplast] + 0.00354605 prot_G00453 [chloroplast] + 0.00411388 prot_G00557 [chloroplast] + 0.00334461 prot_G00950 [chloroplast] + 0.00721216 prot_G01160 [chloroplast] + 0.0106338 prot_G01351 [chloroplast] + 0.0170967 prot_G01575 [chloroplast] + 0.0230915 prot_G01582 [chloroplast] + 0.0033811 prot_G01624 [chloroplast] + 0.0118793 prot_G01629 [chloroplast] + 0.0144323 prot_P56761 [chloroplast] + 0.00342562 prot_P56779 [chloroplast] + 0.00150243 prot_P56781 [chloroplast] + 0.0025454 prot_P56782 [chloroplast] + 0.00239724 prot_P56790 [chloroplast] + 0.00163125 prot_P60129 [chloroplast] + 0.00139477 prot_P61839 [chloroplast] + 0.00161446 prot_P62095 [chloroplast] + 0.00152104 prot_P62100 [chloroplast] + 0.00138054 prot_P62109 [chloroplast] + 0.00172321 prot_P62113 [chloroplast] -> O2, oxygen [chloroplast] + 4 H+, proton [thylakoidLumen] + 2 Plastoquinol-9 [chloroplast]
   Genes: ATZin9_CG10440 and ATZin9_CG10540 and ATZin9_CG10800 and ATZin9_CG11140 and AtCg00070 and AtCg00080 and AtCg00220 and AtCg00270 and AtCg00300 and AtCg00550 and AtCg00560 and AtCg00570 and AtCg00580 and AtCg00690 and AtCg00700 and ATZin9_1G15510 and ATZin9_1G42340 and ATZin9_1G59980 and ATZin9_1G70640 and ATZin9_2G15290 and ATZin9_2G30920 and ATZin9_3G30300 and ATZin9_4G28790 and ATZin9_5G64690
   KEGG R09503; MetaNetX MNXR112923

915. photosystem II (PSII_h_EXP_470), EC 1.10.3.9
   2 H2O, water [chloroplast] + 4 H+, proton [chloroplast] + 4 Photon [chloroplast] + 2 Plastoquinone-9 [chloroplast] + 0.00585607 prot_G00178 [chloroplast] + 0.00847227 prot_G00239 [chloroplast] + 0.0043989 prot_G00309 [chloroplast] + 0.00851752 prot_G00338 [chloroplast] + 0.00354605 prot_G00453 [chloroplast] + 0.00411388 prot_G00557 [chloroplast] + 0.0105954 prot_G00719 [chloroplast] + 0.00334461 prot_G00950 [chloroplast] + 0.00721216 prot_G01160 [chloroplast] + 0.0230915 prot_G01582 [chloroplast] + 0.0033811 prot_G01624 [chloroplast] + 0.0118793 prot_G01629 [chloroplast] + 0.0170967 prot_G01689 [chloroplast] + 0.0144323 prot_P56761 [chloroplast] + 0.00342562 prot_P56779 [chloroplast] + 0.00150243 prot_P56781 [chloroplast] + 0.0025454 prot_P56782 [chloroplast] + 0.00239724 prot_P56790 [chloroplast] + 0.00163125 prot_P60129 [chloroplast] + 0.00139477 prot_P61839 [chloroplast] + 0.00161446 prot_P62095 [chloroplast] + 0.00152104 prot_P62100 [chloroplast] + 0.00138054 prot_P62109 [chloroplast] + 0.00172321 prot_P62113 [chloroplast] -> O2, oxygen [chloroplast] + 4 H+, proton [thylakoidLumen] + 2 Plastoquinol-9 [chloroplast]
   Genes: ATZin9_CG10320 and ATZin9_CG10440 and ATZin9_CG10800 and ATZin9_CG11140 and AtCg00070 and AtCg00080 and AtCg00220 and AtCg00270 and AtCg00300 and AtCg00550 and AtCg00560 and AtCg00570 and AtCg00580 and AtCg00690 and AtCg00700 and ATZin9_1G15510 and ATZin9_1G42340 and ATZin9_1G59980 and ATZin9_1G70640 and ATZin9_2G15290 and ATZin9_2G30920 and ATZin9_3G30300 and ATZin9_3G46220 and ATZin9_4G28790
   KEGG R09503; MetaNetX MNXR112923

916. photosystem II (PSII_h_EXP_471), EC 1.10.3.9
   2 H2O, water [chloroplast] + 4 H+, proton [chloroplast] + 4 Photon [chloroplast] + 2 Plastoquinone-9 [chloroplast] + 0.00585607 prot_G00178 [chloroplast] + 0.00847227 prot_G00239 [chloroplast] + 0.0043989 prot_G00309 [chloroplast] + 0.00851752 prot_G00338 [chloroplast] + 0.00354605 prot_G00453 [chloroplast] + 0.00411388 prot_G00557 [chloroplast] + 0.0105954 prot_G00719 [chloroplast] + 0.00334461 prot_G00950 [chloroplast] + 0.00721216 prot_G01160 [chloroplast] + 0.0118793 prot_G01629 [chloroplast] + 0.0033811 prot_G01680 [chloroplast] + 0.0170967 prot_G01684 [chloroplast] + 0.0254697 prot_G01688 [chloroplast] + 0.0144323 prot_P56761 [chloroplast] + 0.00342562 prot_P56779 [chloroplast] + 0.00150243 prot_P56781 [chloroplast] + 0.0025454 prot_P56782 [chloroplast] + 0.00239724 prot_P56790 [chloroplast] + 0.00163125 prot_P60129 [chloroplast] + 0.00139477 prot_P61839 [chloroplast] + 0.00161446 prot_P62095 [chloroplast] + 0.00152104 prot_P62100 [chloroplast] + 0.00138054 prot_P62109 [chloroplast] + 0.00172321 prot_P62113 [chloroplast] -> O2, oxygen [chloroplast] + 4 H+, proton [thylakoidLumen] + 2 Plastoquinol-9 [chloroplast]
   Genes: ATZin9_CG10200 and ATZin9_CG10550 and ATZin9_CG10790 and ATZin9_CG11140 and AtCg00070 and AtCg00080 and AtCg00220 and AtCg00270 and AtCg00300 and AtCg00550 and AtCg00560 and AtCg00570 and AtCg00580 and AtCg00690 and AtCg00700 and ATZin9_1G15510 and ATZin9_1G42340 and ATZin9_1G59980 and ATZin9_1G70640 and ATZin9_2G15290 and ATZin9_2G30920 and ATZin9_3G30300 and ATZin9_3G46220 and ATZin9_4G28790
   KEGG R09503; MetaNetX MNXR112923

917. photosystem II (PSII_h_EXP_472), EC 1.10.3.9
   2 H2O, water [chloroplast] + 4 H+, proton [chloroplast] + 4 Photon [chloroplast] + 2 Plastoquinone-9 [chloroplast] + 0.00585607 prot_G00178 [chloroplast] + 0.00847227 prot_G00239 [chloroplast] + 0.0043989 prot_G00309 [chloroplast] + 0.00851752 prot_G00338 [chloroplast] + 0.00354605 prot_G00453 [chloroplast] + 0.00411388 prot_G00557 [chloroplast] + 0.0105954 prot_G00719 [chloroplast] + 0.00334461 prot_G00950 [chloroplast] + 0.00721216 prot_G01160 [chloroplast] + 0.0170967 prot_G01575 [chloroplast] + 0.0033811 prot_G01624 [chloroplast] + 0.0118793 prot_G01629 [chloroplast] + 0.0254697 prot_G01688 [chloroplast] + 0.0144323 prot_P56761 [chloroplast] + 0.00342562 prot_P56779 [chloroplast] + 0.00150243 prot_P56781 [chloroplast] + 0.0025454 prot_P56782 [chloroplast] + 0.00239724 prot_P56790 [chloroplast] + 0.00163125 prot_P60129 [chloroplast] + 0.00139477 prot_P61839 [chloroplast] + 0.00161446 prot_P62095 [chloroplast] + 0.00152104 prot_P62100 [chloroplast] + 0.00138054 prot_P62109 [chloroplast] + 0.00172321 prot_P62113 [chloroplast] -> O2, oxygen [chloroplast] + 4 H+, proton [thylakoidLumen] + 2 Plastoquinol-9 [chloroplast]
   Genes: ATZin9_CG10200 and ATZin9_CG10540 and ATZin9_CG10800 and ATZin9_CG11140 and AtCg00070 and AtCg00080 and AtCg00220 and AtCg00270 and AtCg00300 and AtCg00550 and AtCg00560 and AtCg00570 and AtCg00580 and AtCg00690 and AtCg00700 and ATZin9_1G15510 and ATZin9_1G42340 and ATZin9_1G59980 and ATZin9_1G70640 and ATZin9_2G15290 and ATZin9_2G30920 and ATZin9_3G30300 and ATZin9_3G46220 and ATZin9_4G28790
   KEGG R09503; MetaNetX MNXR112923

918. photosystem II (PSII_h_EXP_473), EC 1.10.3.9
   2 H2O, water [chloroplast] + 4 H+, proton [chloroplast] + 4 Photon [chloroplast] + 2 Plastoquinone-9 [chloroplast] + 0.00585607 prot_G00178 [chloroplast] + 0.00847227 prot_G00239 [chloroplast] + 0.0043989 prot_G00309 [chloroplast] + 0.00851752 prot_G00338 [chloroplast] + 0.00354605 prot_G00453 [chloroplast] + 0.00411388 prot_G00557 [chloroplast] + 0.0105954 prot_G00719 [chloroplast] + 0.00334461 prot_G00950 [chloroplast] + 0.00721216 prot_G01160 [chloroplast] + 0.0170967 prot_G01575 [chloroplast] + 0.0230915 prot_G01582 [chloroplast] + 0.0118793 prot_G01629 [chloroplast] + 0.0033811 prot_G01680 [chloroplast] + 0.0144323 prot_P56761 [chloroplast] + 0.00342562 prot_P56779 [chloroplast] + 0.00150243 prot_P56781 [chloroplast] + 0.0025454 prot_P56782 [chloroplast] + 0.00239724 prot_P56790 [chloroplast] + 0.00163125 prot_P60129 [chloroplast] + 0.00139477 prot_P61839 [chloroplast] + 0.00161446 prot_P62095 [chloroplast] + 0.00152104 prot_P62100 [chloroplast] + 0.00138054 prot_P62109 [chloroplast] + 0.00172321 prot_P62113 [chloroplast] -> O2, oxygen [chloroplast] + 4 H+, proton [thylakoidLumen] + 2 Plastoquinol-9 [chloroplast]
   Genes: ATZin9_CG10440 and ATZin9_CG10540 and ATZin9_CG10550 and ATZin9_CG11140 and AtCg00070 and AtCg00080 and AtCg00220 and AtCg00270 and AtCg00300 and AtCg00550 and AtCg00560 and AtCg00570 and AtCg00580 and AtCg00690 and AtCg00700 and ATZin9_1G15510 and ATZin9_1G42340 and ATZin9_1G59980 and ATZin9_1G70640 and ATZin9_2G15290 and ATZin9_2G30920 and ATZin9_3G30300 and ATZin9_3G46220 and ATZin9_4G28790
   KEGG R09503; MetaNetX MNXR112923

919. photosystem II (PSII_h_EXP_474), EC 1.10.3.9
   2 H2O, water [chloroplast] + 4 H+, proton [chloroplast] + 4 Photon [chloroplast] + 2 Plastoquinone-9 [chloroplast] + 0.00585607 prot_G00178 [chloroplast] + 0.00847227 prot_G00239 [chloroplast] + 0.0043989 prot_G00309 [chloroplast] + 0.00851752 prot_G00338 [chloroplast] + 0.00354605 prot_G00453 [chloroplast] + 0.00411388 prot_G00557 [chloroplast] + 0.0105954 prot_G00719 [chloroplast] + 0.00334461 prot_G00950 [chloroplast] + 0.00721216 prot_G01160 [chloroplast] + 0.0118793 prot_G01639 [chloroplast] + 0.0170967 prot_G01652 [chloroplast] + 0.0033811 prot_G01668 [chloroplast] + 0.0254697 prot_G01688 [chloroplast] + 0.0144323 prot_P56761 [chloroplast] + 0.00342562 prot_P56779 [chloroplast] + 0.00150243 prot_P56781 [chloroplast] + 0.0025454 prot_P56782 [chloroplast] + 0.00239724 prot_P56790 [chloroplast] + 0.00163125 prot_P60129 [chloroplast] + 0.00139477 prot_P61839 [chloroplast] + 0.00161446 prot_P62095 [chloroplast] + 0.00152104 prot_P62100 [chloroplast] + 0.00138054 prot_P62109 [chloroplast] + 0.00172321 prot_P62113 [chloroplast] -> O2, oxygen [chloroplast] + 4 H+, proton [thylakoidLumen] + 2 Plastoquinol-9 [chloroplast]
   Genes: ATZin9_CG10200 and ATZin9_CG10330 and ATZin9_CG10930 and ATZin9_CG11200 and AtCg00070 and AtCg00080 and AtCg00220 and AtCg00270 and AtCg00300 and AtCg00550 and AtCg00560 and AtCg00570 and AtCg00580 and AtCg00690 and AtCg00700 and ATZin9_1G15510 and ATZin9_1G42340 and ATZin9_1G59980 and ATZin9_1G70640 and ATZin9_2G15290 and ATZin9_2G30920 and ATZin9_3G30300 and ATZin9_3G46220 and ATZin9_4G28790
   KEGG R09503; MetaNetX MNXR112923

920. photosystem II (PSII_h_EXP_475), EC 1.10.3.9
   2 H2O, water [chloroplast] + 4 H+, proton [chloroplast] + 4 Photon [chloroplast] + 2 Plastoquinone-9 [chloroplast] + 0.00585607 prot_G00178 [chloroplast] + 0.00847227 prot_G00239 [chloroplast] + 0.0043989 prot_G00309 [chloroplast] + 0.00851752 prot_G00338 [chloroplast] + 0.00354605 prot_G00453 [chloroplast] + 0.00411388 prot_G00557 [chloroplast] + 0.0105954 prot_G00719 [chloroplast] + 0.00334461 prot_G00950 [chloroplast] + 0.00721216 prot_G01160 [chloroplast] + 0.0118793 prot_G01639 [chloroplast] + 0.0033811 prot_G01681 [chloroplast] + 0.0254697 prot_G01688 [chloroplast] + 0.0170967 prot_G01689 [chloroplast] + 0.0144323 prot_P56761 [chloroplast] + 0.00342562 prot_P56779 [chloroplast] + 0.00150243 prot_P56781 [chloroplast] + 0.0025454 prot_P56782 [chloroplast] + 0.00239724 prot_P56790 [chloroplast] + 0.00163125 prot_P60129 [chloroplast] + 0.00139477 prot_P61839 [chloroplast] + 0.00161446 prot_P62095 [chloroplast] + 0.00152104 prot_P62100 [chloroplast] + 0.00138054 prot_P62109 [chloroplast] + 0.00172321 prot_P62113 [chloroplast] -> O2, oxygen [chloroplast] + 4 H+, proton [thylakoidLumen] + 2 Plastoquinol-9 [chloroplast]
   Genes: ATZin9_CG10200 and ATZin9_CG10320 and ATZin9_CG10940 and ATZin9_CG11200 and AtCg00070 and AtCg00080 and AtCg00220 and AtCg00270 and AtCg00300 and AtCg00550 and AtCg00560 and AtCg00570 and AtCg00580 and AtCg00690 and AtCg00700 and ATZin9_1G15510 and ATZin9_1G42340 and ATZin9_1G59980 and ATZin9_1G70640 and ATZin9_2G15290 and ATZin9_2G30920 and ATZin9_3G30300 and ATZin9_3G46220 and ATZin9_4G28790
   KEGG R09503; MetaNetX MNXR112923

921. photosystem II (PSII_h_EXP_476), EC 1.10.3.9
   2 H2O, water [chloroplast] + 4 H+, proton [chloroplast] + 4 Photon [chloroplast] + 2 Plastoquinone-9 [chloroplast] + 0.00585607 prot_G00178 [chloroplast] + 0.00847227 prot_G00239 [chloroplast] + 0.0043989 prot_G00309 [chloroplast] + 0.00851752 prot_G00338 [chloroplast] + 0.00354605 prot_G00453 [chloroplast] + 0.00411388 prot_G00557 [chloroplast] + 0.0105954 prot_G00719 [chloroplast] + 0.00334461 prot_G00950 [chloroplast] + 0.00721216 prot_G01160 [chloroplast] + 0.0118793 prot_G01629 [chloroplast] + 0.0170967 prot_G01652 [chloroplast] + 0.0033811 prot_G01668 [chloroplast] + 0.0254697 prot_G01688 [chloroplast] + 0.0144323 prot_P56761 [chloroplast] + 0.00342562 prot_P56779 [chloroplast] + 0.00150243 prot_P56781 [chloroplast] + 0.0025454 prot_P56782 [chloroplast] + 0.00239724 prot_P56790 [chloroplast] + 0.00163125 prot_P60129 [chloroplast] + 0.00139477 prot_P61839 [chloroplast] + 0.00161446 prot_P62095 [chloroplast] + 0.00152104 prot_P62100 [chloroplast] + 0.00138054 prot_P62109 [chloroplast] + 0.00172321 prot_P62113 [chloroplast] -> O2, oxygen [chloroplast] + 4 H+, proton [thylakoidLumen] + 2 Plastoquinol-9 [chloroplast]
   Genes: ATZin9_CG10200 and ATZin9_CG10330 and ATZin9_CG10930 and ATZin9_CG11140 and AtCg00070 and AtCg00080 and AtCg00220 and AtCg00270 and AtCg00300 and AtCg00550 and AtCg00560 and AtCg00570 and AtCg00580 and AtCg00690 and AtCg00700 and ATZin9_1G15510 and ATZin9_1G42340 and ATZin9_1G59980 and ATZin9_1G70640 and ATZin9_2G15290 and ATZin9_2G30920 and ATZin9_3G30300 and ATZin9_3G46220 and ATZin9_4G28790
   KEGG R09503; MetaNetX MNXR112923

922. photosystem II (PSII_h_EXP_477), EC 1.10.3.9
   2 H2O, water [chloroplast] + 4 H+, proton [chloroplast] + 4 Photon [chloroplast] + 2 Plastoquinone-9 [chloroplast] + 0.00585607 prot_G00178 [chloroplast] + 0.00847227 prot_G00239 [chloroplast] + 0.0043989 prot_G00309 [chloroplast] + 0.00851752 prot_G00338 [chloroplast] + 0.00354605 prot_G00453 [chloroplast] + 0.00411388 prot_G00557 [chloroplast] + 0.0105954 prot_G00719 [chloroplast] + 0.00334461 prot_G00950 [chloroplast] + 0.00721216 prot_G01160 [chloroplast] + 0.0118793 prot_G01629 [chloroplast] + 0.0033811 prot_G01681 [chloroplast] + 0.0254697 prot_G01688 [chloroplast] + 0.0170967 prot_G01689 [chloroplast] + 0.0144323 prot_P56761 [chloroplast] + 0.00342562 prot_P56779 [chloroplast] + 0.00150243 prot_P56781 [chloroplast] + 0.0025454 prot_P56782 [chloroplast] + 0.00239724 prot_P56790 [chloroplast] + 0.00163125 prot_P60129 [chloroplast] + 0.00139477 prot_P61839 [chloroplast] + 0.00161446 prot_P62095 [chloroplast] + 0.00152104 prot_P62100 [chloroplast] + 0.00138054 prot_P62109 [chloroplast] + 0.00172321 prot_P62113 [chloroplast] -> O2, oxygen [chloroplast] + 4 H+, proton [thylakoidLumen] + 2 Plastoquinol-9 [chloroplast]
   Genes: ATZin9_CG10200 and ATZin9_CG10320 and ATZin9_CG10940 and ATZin9_CG11140 and AtCg00070 and AtCg00080 and AtCg00220 and AtCg00270 and AtCg00300 and AtCg00550 and AtCg00560 and AtCg00570 and AtCg00580 and AtCg00690 and AtCg00700 and ATZin9_1G15510 and ATZin9_1G42340 and ATZin9_1G59980 and ATZin9_1G70640 and ATZin9_2G15290 and ATZin9_2G30920 and ATZin9_3G30300 and ATZin9_3G46220 and ATZin9_4G28790
   KEGG R09503; MetaNetX MNXR112923

923. photosystem II (PSII_h_EXP_478), EC 1.10.3.9
   2 H2O, water [chloroplast] + 4 H+, proton [chloroplast] + 4 Photon [chloroplast] + 2 Plastoquinone-9 [chloroplast] + 0.00585607 prot_G00178 [chloroplast] + 0.00847227 prot_G00239 [chloroplast] + 0.0043989 prot_G00309 [chloroplast] + 0.00851752 prot_G00338 [chloroplast] + 0.00354605 prot_G00453 [chloroplast] + 0.00411388 prot_G00557 [chloroplast] + 0.0105954 prot_G00719 [chloroplast] + 0.00334461 prot_G00950 [chloroplast] + 0.00721216 prot_G01160 [chloroplast] + 0.0118793 prot_G01639 [chloroplast] + 0.0170967 prot_G01663 [chloroplast] + 0.0033811 prot_G01668 [chloroplast] + 0.0254697 prot_G01688 [chloroplast] + 0.0144323 prot_P56761 [chloroplast] + 0.00342562 prot_P56779 [chloroplast] + 0.00150243 prot_P56781 [chloroplast] + 0.0025454 prot_P56782 [chloroplast] + 0.00239724 prot_P56790 [chloroplast] + 0.00163125 prot_P60129 [chloroplast] + 0.00139477 prot_P61839 [chloroplast] + 0.00161446 prot_P62095 [chloroplast] + 0.00152104 prot_P62100 [chloroplast] + 0.00138054 prot_P62109 [chloroplast] + 0.00172321 prot_P62113 [chloroplast] -> O2, oxygen [chloroplast] + 4 H+, proton [thylakoidLumen] + 2 Plastoquinol-9 [chloroplast]
   Genes: ATZin9_CG10200 and ATZin9_CG10330 and ATZin9_CG10860 and ATZin9_CG11200 and AtCg00070 and AtCg00080 and AtCg00220 and AtCg00270 and AtCg00300 and AtCg00550 and AtCg00560 and AtCg00570 and AtCg00580 and AtCg00690 and AtCg00700 and ATZin9_1G15510 and ATZin9_1G42340 and ATZin9_1G59980 and ATZin9_1G70640 and ATZin9_2G15290 and ATZin9_2G30920 and ATZin9_3G30300 and ATZin9_3G46220 and ATZin9_4G28790
   KEGG R09503; MetaNetX MNXR112923

924. photosystem II (PSII_h_EXP_479), EC 1.10.3.9
   2 H2O, water [chloroplast] + 4 H+, proton [chloroplast] + 4 Photon [chloroplast] + 2 Plastoquinone-9 [chloroplast] + 0.00585607 prot_G00178 [chloroplast] + 0.00847227 prot_G00239 [chloroplast] + 0.0043989 prot_G00309 [chloroplast] + 0.00851752 prot_G00338 [chloroplast] + 0.00354605 prot_G00453 [chloroplast] + 0.00411388 prot_G00557 [chloroplast] + 0.0105954 prot_G00719 [chloroplast] + 0.00334461 prot_G00950 [chloroplast] + 0.00721216 prot_G01160 [chloroplast] + 0.0033811 prot_G01628 [chloroplast] + 0.0118793 prot_G01639 [chloroplast] + 0.0254697 prot_G01688 [chloroplast] + 0.0170967 prot_G01689 [chloroplast] + 0.0144323 prot_P56761 [chloroplast] + 0.00342562 prot_P56779 [chloroplast] + 0.00150243 prot_P56781 [chloroplast] + 0.0025454 prot_P56782 [chloroplast] + 0.00239724 prot_P56790 [chloroplast] + 0.00163125 prot_P60129 [chloroplast] + 0.00139477 prot_P61839 [chloroplast] + 0.00161446 prot_P62095 [chloroplast] + 0.00152104 prot_P62100 [chloroplast] + 0.00138054 prot_P62109 [chloroplast] + 0.00172321 prot_P62113 [chloroplast] -> O2, oxygen [chloroplast] + 4 H+, proton [thylakoidLumen] + 2 Plastoquinol-9 [chloroplast]
   Genes: ATZin9_CG10200 and ATZin9_CG10320 and ATZin9_CG10870 and ATZin9_CG11200 and AtCg00070 and AtCg00080 and AtCg00220 and AtCg00270 and AtCg00300 and AtCg00550 and AtCg00560 and AtCg00570 and AtCg00580 and AtCg00690 and AtCg00700 and ATZin9_1G15510 and ATZin9_1G42340 and ATZin9_1G59980 and ATZin9_1G70640 and ATZin9_2G15290 and ATZin9_2G30920 and ATZin9_3G30300 and ATZin9_3G46220 and ATZin9_4G28790
   KEGG R09503; MetaNetX MNXR112923

925. photosystem II (PSII_h_EXP_48), EC 1.10.3.9
   2 H2O, water [chloroplast] + 4 H+, proton [chloroplast] + 4 Photon [chloroplast] + 2 Plastoquinone-9 [chloroplast] + 0.00585607 prot_G00178 [chloroplast] + 0.00847227 prot_G00239 [chloroplast] + 0.0043989 prot_G00309 [chloroplast] + 0.00851752 prot_G00338 [chloroplast] + 0.00354605 prot_G00453 [chloroplast] + 0.00411388 prot_G00557 [chloroplast] + 0.00334461 prot_G00950 [chloroplast] + 0.00721216 prot_G01160 [chloroplast] + 0.0106338 prot_G01351 [chloroplast] + 0.0230915 prot_G01582 [chloroplast] + 0.0118793 prot_G01639 [chloroplast] + 0.0170967 prot_G01652 [chloroplast] + 0.0033811 prot_G01668 [chloroplast] + 0.0144323 prot_P56761 [chloroplast] + 0.00342562 prot_P56779 [chloroplast] + 0.00150243 prot_P56781 [chloroplast] + 0.0025454 prot_P56782 [chloroplast] + 0.00239724 prot_P56790 [chloroplast] + 0.00163125 prot_P60129 [chloroplast] + 0.00139477 prot_P61839 [chloroplast] + 0.00161446 prot_P62095 [chloroplast] + 0.00152104 prot_P62100 [chloroplast] + 0.00138054 prot_P62109 [chloroplast] + 0.00172321 prot_P62113 [chloroplast] -> O2, oxygen [chloroplast] + 4 H+, proton [thylakoidLumen] + 2 Plastoquinol-9 [chloroplast]
   Genes: ATZin9_CG10330 and ATZin9_CG10440 and ATZin9_CG10930 and ATZin9_CG11200 and AtCg00070 and AtCg00080 and AtCg00220 and AtCg00270 and AtCg00300 and AtCg00550 and AtCg00560 and AtCg00570 and AtCg00580 and AtCg00690 and AtCg00700 and ATZin9_1G15510 and ATZin9_1G42340 and ATZin9_1G59980 and ATZin9_1G70640 and ATZin9_2G15290 and ATZin9_2G30920 and ATZin9_3G30300 and ATZin9_4G28790 and ATZin9_5G64690
   KEGG R09503; MetaNetX MNXR112923

926. photosystem II (PSII_h_EXP_480), EC 1.10.3.9
   2 H2O, water [chloroplast] + 4 H+, proton [chloroplast] + 4 Photon [chloroplast] + 2 Plastoquinone-9 [chloroplast] + 0.00585607 prot_G00178 [chloroplast] + 0.00847227 prot_G00239 [chloroplast] + 0.0043989 prot_G00309 [chloroplast] + 0.00851752 prot_G00338 [chloroplast] + 0.00354605 prot_G00453 [chloroplast] + 0.00411388 prot_G00557 [chloroplast] + 0.0105954 prot_G00719 [chloroplast] + 0.00334461 prot_G00950 [chloroplast] + 0.00721216 prot_G01160 [chloroplast] + 0.0118793 prot_G01629 [chloroplast] + 0.0170967 prot_G01663 [chloroplast] + 0.0033811 prot_G01668 [chloroplast] + 0.0254697 prot_G01688 [chloroplast] + 0.0144323 prot_P56761 [chloroplast] + 0.00342562 prot_P56779 [chloroplast] + 0.00150243 prot_P56781 [chloroplast] + 0.0025454 prot_P56782 [chloroplast] + 0.00239724 prot_P56790 [chloroplast] + 0.00163125 prot_P60129 [chloroplast] + 0.00139477 prot_P61839 [chloroplast] + 0.00161446 prot_P62095 [chloroplast] + 0.00152104 prot_P62100 [chloroplast] + 0.00138054 prot_P62109 [chloroplast] + 0.00172321 prot_P62113 [chloroplast] -> O2, oxygen [chloroplast] + 4 H+, proton [thylakoidLumen] + 2 Plastoquinol-9 [chloroplast]
   Genes: ATZin9_CG10200 and ATZin9_CG10330 and ATZin9_CG10860 and ATZin9_CG11140 and AtCg00070 and AtCg00080 and AtCg00220 and AtCg00270 and AtCg00300 and AtCg00550 and AtCg00560 and AtCg00570 and AtCg00580 and AtCg00690 and AtCg00700 and ATZin9_1G15510 and ATZin9_1G42340 and ATZin9_1G59980 and ATZin9_1G70640 and ATZin9_2G15290 and ATZin9_2G30920 and ATZin9_3G30300 and ATZin9_3G46220 and ATZin9_4G28790
   KEGG R09503; MetaNetX MNXR112923